Glycine, serine and threonine metabolism in Actinoplanes sp. OR16
Subsystem of Actinoplanes_sp_OR16_lcp (mifne/co-cultivation-metabolic-atlas), a genome-scale metabolic model of Actinoplanes sp. OR16. It holds 4 reactions and 9 genes.
The model file names no subsystems; reactions are grouped by the subsystem or pathway that their identifiers have in BiGG, VMH, KEGG or MetaCyc, so a group may be only a fragment of its pathway.

1. Aminoacetaldehyde CO2 ligase  spontaneous reaction (AALDCDLsi)
   2-Aminomalonate semialdehyde + H+ -> Aminoacetaldehyde + CO2  (cytosol)
   Genes: none (spontaneous)

2. Betaine-aldehyde dehydrogenase (BETALDHx), EC 1.2.1.8
   Betaine aldehyde + H2O + NAD+ -> Glycine betaine + 2 H+ + NADH  (cytosol)
   Genes: ACTI_13970 or ACTI_42980 or ACTI_54920 or ACTI_75400
   Rhea 15305, 15306; KEGG R02565; MetaNetX MNXR96237

3. Glycine-cleavage complex (GCCa), EC 1.4.4.2
   Glycine + H+ + Lipoylprotein S2X -> S Aminomethyldihydrolipoylprotein CH6NS2X + CO2  (cytosol)
   Genes: ACTI_43150 or ACTI_63470 or ACTI_70550
   KEGG R03425; MetaNetX MNXR100067

4. 2-Oxobutanoate dehydrogenase, cytosolic (OBDHc)
   2-Oxobutanoate + CoA + NAD+ -> CO2 + NADH + Propanoyl-CoA  (cytosol)
   Genes: (ACTI_22170 and ACTI_53410) or (ACTI_22170 and ACTI_43150 and ACTI_53410)
   Rhea 33223, 33224; MetaNetX MNXR102133

Genes: ACTI_13970, ACTI_42980, ACTI_54920, ACTI_75400, ACTI_43150, ACTI_63470, ACTI_70550, ACTI_22170, ACTI_53410